Path2Models BMID000000142561: Carbon fixation in photosynthetic organisms
Organism: Chlamydia psittaci Mat116
15 reactions and 10 genes.
The model assigns no subsystems; reactions are grouped by the KEGG pathway of their KEGG reaction, so a group may be only a fragment of its pathway. Arrows are two-way because the pipeline did not curate directions.

reaction | equation | compartment | EC | gene rule | PMID
MNXR2184_i: D-fructose-1,6-bisphosphate D-glyceraldehyde-3-phosphate-lyase (glycerone-phosphate-forming) | D-fructofuranose 1,6-bisphosphate(4-) ⇌ D-glyceraldehyde 3-phosphate + glycerone phosphate | intracellular | 4.1.2.13 | AO9_02615 | -
MNXR2549_i: D-glyceraldehyde-3-phosphate:NAD+ oxidoreductase (phosphorylating) | H(+) + NADH(2-) + 3-phosphonato-D-glyceroyl phosphate(4-) ⇌ D-glyceraldehyde 3-phosphate + NAD(+) + phosphate | intracellular | 1.2.1.12, 1.2.1.13, 1.2.1.59 | AO9_00605 | -
MNXR5115_i: D-glyceraldehyde-3-phosphate aldose-ketose-isomerase | glycerone phosphate ⇌ D-glyceraldehyde 3-phosphate | intracellular | 5.3.1.1 | AO9_01650 | -
MNXR56324_i: Sedoheptulose-7-phosphate:D-glyceraldehyde-3-phosphate glycolaldehyde transferase | sedoheptulose 7-phosphate(2-) + D-glyceraldehyde 3-phosphate ⇌ D-xylulose 5-phosphate(2-) + D-ribose 5-phosphate | intracellular | 2.2.1.1 | AO9_04490 | -
MNXR55894_i: D-ribose-5-phosphate aldose-ketose-isomerase | D-ribulose 5-phosphate(2-) ⇌ D-ribose 5-phosphate | intracellular | 5.3.1.20, 5.3.1.6 | AO9_03245 | -
MNXR4653_i: D-Ribulose-5-phosphate 3-epimerase | D-xylulose 5-phosphate(2-) ⇌ D-ribulose 5-phosphate(2-) | intracellular | 5.1.3.1 | AO9_02870 | -
MNXR35646_i: D-Fructose 6-phosphate:D-glyceraldehyde-3-phosphate glycolaldehyde transferase | D-xylulose 5-phosphate(2-) + D-erythrose 4-phosphate(2-) ⇌ D-glyceraldehyde 3-phosphate + beta-D-fructofuranose 6-phosphate(2-) | intracellular | 2.2.1.1 | AO9_04490 | -
MNXR2550_i: D-glyceraldehyde-3-phosphate:NADP+ oxidoreductase (phosphorylating) | H(+) + 3-phosphonato-D-glyceroyl phosphate(4-) + NADPH ⇌ NADP(+) + D-glyceraldehyde 3-phosphate + phosphate | intracellular | 1.2.1.13, 1.2.1.59 | AO9_00605 | -
MNXR3468_i: (S)-malate:NADP+ oxidoreductase | H(+) + oxaloacetate + NADPH ⇌ NADP(+) + (S)-malate | intracellular | 1.1.1.299, 1.1.1.82 | AO9_03765 | -
MNXR3464_i: (S)-malate:NAD+ oxidoreductase | H(+) + NADH(2-) + oxaloacetate ⇌ NAD(+) + (S)-malate | intracellular | 1.1.1.299, 1.1.1.37, 1.1.1.38 | AO9_03765 | -
MNXR39683_i: D-Fructose-1,6-bisphosphate 1-phosphohydrolase | H2O + D-fructofuranose 1,6-bisphosphate(4-) ⇌ beta-D-fructofuranose 6-phosphate(2-) + phosphate | intracellular | 3.1.3.11 | AO9_03120 | -
MNXR2186_i: Sedoheptulose 1,7-bisphosphate D-glyceraldehyde-3-phosphate-lyase | D-erythrose 4-phosphate(2-) + glycerone phosphate ⇌ sedoheptulose 1,7-bisphosphate(4-) | intracellular | 4.1.2.-, 4.1.2.13 | AO9_02615 | -
MNXR4189_i: ATP:3-phospho-D-glycerate 1-phosphotransferase | 3-phosphonato-D-glyceroyl phosphate(4-) + ADP ⇌ 3-phospho-D-glycerate + ATP | intracellular | 2.7.2.3 | AO9_00325 | -
MNXR4383_i: ATP:oxaloacetate carboxy-lyase (transphosphorylating;phosphoenolpyruvate-forming) | CO(2) + ADP + phosphoenolpyruvate ⇌ ATP + oxaloacetate | intracellular | 4.1.1.49 | AO9_04705 | -
MNXR4381_i: phosphate:oxaloacetate carboxy-lyase (adding phosphate;phosphoenolpyruvate-forming) | H(+) + oxaloacetate + phosphate ⇌ CO(2) + H2O + phosphoenolpyruvate | intracellular | 4.1.1.31 | AO9_04705 | -

Genes: AO9_02615, AO9_00605, AO9_01650, AO9_00325, AO9_03765, AO9_04490, AO9_03245, AO9_02870, AO9_04705, AO9_03120